Entner-Doudoroff pathway I in an organism or community that the file does not name
Subsystem of metaCycRxns (SysBioChalmers/RAVEN), a genome-scale metabolic model of an organism or community that the file does not name. It holds 7 reactions.

reaction | equation | compartment | EC | gene rule | PMID
GAPOXNPHOSPHN-RXN: D-Glyceraldehyde-3-phosphate:NAD+ oxidoreductase(phosphorylating) | Glyceraldehyde3-phosphate + NAD + Phosphate <=> 1,3-Bisphospho-D-glycerate + NADH + H+ | several | 1.2.1.12 | - | -
PHOSGLYPHOS-RXN: ATP:3-phospho-D-glycerate 1-phosphotransferase | ATP + 3-Phosphoglycerate <=> ADP + 1,3-Bisphospho-D-glycerate | several | 2.7.2.3 | - | -
RXN-15513: 2-Phospho-D-glycerate 2,3-phosphomutase | 2-Phospho-D-glycerate <=> 3-Phosphoglycerate | several | 5.4.2.11 | - | -
2PGADEHYDRAT-RXN: 2-Phospho-D-glycerate hydro-lyase | 2-Phospho-D-glycerate <=> Phosphoenolpyruvate + H2O | several | 4.2.1.11 | - | -
PEPDEPHOS-RXN: ATP:pyruvate O2-phosphotransferase | ADP + Phosphoenolpyruvate + H+ => ATP + Pyruvate | several | 2.7.1.40 | - | -
GLU6PDEHYDROG-RXN: D-Glucose-6-phosphate:NADP+ 1-oxoreductase | D-glucose-6-phosphate + NADP => 6-phospho-D-glucono-1-5-lactone + NADPH + H+ | several | 1.1.1.49 | - | -
6PGLUCONOLACT-RXN: 6-Phospho-D-glucono-1,5-lactone lactonohydrolase | 6-phospho-D-glucono-1-5-lactone + H2O => 6-Phospho-D-gluconate + H+ | several | 3.1.1.31 | - | -